One subsystem of Skeletal Muscle ['T1(81439)'] (ACabbia/tissueModels-distance), a genome-scale metabolic model of an organism or community that the file does not name: 9 reactions and 10 genes.
The model file names no subsystems; reactions are grouped by the subsystem or pathway that their identifiers have in BiGG, VMH, KEGG or MetaCyc, so a group may be only a fragment of its pathway.

reaction | equation | compartment | EC | gene rule | PMID
glucose 6-phosphate dehydrogenase | D-glucopyranose 6-phosphate(2-) + NADP(3-) ⇌ 6-O-phosphonato-D-glucono-1,5-lactone(2-) + H+ + NADPH(4-) | cytoplasm | 1.1.1.363, 1.1.1.49 | HGNC:4057 | -
6-phosphogluconolactonase, endoplasmic reticulum | 6-O-phosphonato-D-glucono-1,5-lactone(2-) + H2O → 6-phosphonatooxy-D-gluconate + H+ | endoplasmic reticulum | 3.1.1.31 | HGNC:4795 | -
phosphogluconate dehydrogenase, endoplasmic reticulum | 6-phosphonatooxy-D-gluconate + NADP(3-) → CO2 + NADPH(4-) + D-ribulose 5-phosphate(2-) | endoplasmic reticulum | 1.1.1.351, 1.1.1.44 | HGNC:8891 | -
ribose-5-phosphate isomerase | alpha-D-ribofuranose 5-phosphate ⇌ D-ribulose 5-phosphate(2-) | cytoplasm | 5.3.1.6 | HGNC:10297 | -
ribulose 5-phosphate 3-epimerase | D-ribulose 5-phosphate(2-) ⇌ D-xylulose 5-phosphate(2-) | cytoplasm | 5.1.3.1 | HGNC:10293 | -
transketolase | alpha-D-ribofuranose 5-phosphate + D-xylulose 5-phosphate(2-) ⇌ glyceraldehyde 3-phosphate(2-) + sedoheptulose 7-phosphate(2-) | cytoplasm | 2.2.1.1 | HGNC:11834 or HGNC:11835 or HGNC:25313 | -
transaldolase | glyceraldehyde 3-phosphate(2-) + sedoheptulose 7-phosphate(2-) ⇌ D-erythrose 4-phosphate(2-) + D-fructose 6-phosphate(2-) | cytoplasm | 2.2.1.2 | HGNC:11559 | -
transketolase | D-erythrose 4-phosphate(2-) + D-xylulose 5-phosphate(2-) ⇌ D-fructose 6-phosphate(2-) + glyceraldehyde 3-phosphate(2-) | cytoplasm | 2.2.1.1 | HGNC:11834 or HGNC:11835 or HGNC:25313 | -
2-Deoxy-D-ribose 1-phosphate 1,5-phosphomutase Pentose phosphate pathway EC:5.4.2.7 | 2-deoxy-D-ribofuranose 1-phosphate(2-) ⇌ 2-deoxy-D-ribose 5-phosphate(2-) | cytoplasm | - | HGNC:8906 | -

Genes: HGNC:4057, HGNC:8891, HGNC:4795, HGNC:10293, HGNC:10297, HGNC:11559, HGNC:11834, HGNC:11835, HGNC:25313, HGNC:8906

Subsystem: Pentose phosphate pathway